NP_bin_6_pep (JianfengLiu1/Biohydrogen_GEMs_iMeta): Alanine and Aspartate Metabolism
Organism: an organism or community that the file does not name
5 reactions and 6 genes.
The model file names no subsystems; reactions are grouped by the subsystem or pathway that their identifiers have in BiGG, VMH, KEGG or MetaCyc, so a group may be only a fragment of its pathway.

reaction | equation | compartment | EC | gene rule | PMID
ALAR: Alanine racemase | L-Alanine <-> D-Alanine | cytosol | 5.1.1.1 | NP_bin_6_GM000458 or NP_bin_6_GM001025 | -
ALATA_L: L-alanine transaminase | 2-Oxoglutarate + L-Alanine <-> L-Glutamate + Pyruvate | cytosol | 2.6.1.2 | NP_bin_6_GM000690 | -
ASNN: L-asparaginase | L-Asparagine + H2O -> L-Aspartate + Ammonium | cytosol | 3.5.1.1, 3.5.1.38, 3.5.5.4 | NP_bin_6_GM000095 | -
ASNS1: Asparagine synthase (glutamine-hydrolysing) | L-Aspartate + ATP + L-Glutamine + H2O -> AMP + L-Asparagine + L-Glutamate + H+ + Diphosphate | cytosol | 6.3.5.4 | NP_bin_6_GM000095 or NP_bin_6_GM000558 | -
ASPO1: L-aspartate oxidase | L-Aspartate + H2O + O2 -> Hydrogen peroxide + Ammonium + Oxaloacetate | cytosol | 1.4.3.16, 1.4.3.2 | NP_bin_6_GM000935 | -